964.22 (emmamglass/ProbioticsAndWomensHealth): beta-Alanine metabolism
Organism: Herbaspirillum seropedicae
11 reactions and 26 genes.
The model file names no subsystems; reactions are grouped by the subsystem or pathway that their identifiers have in BiGG, VMH, KEGG or MetaCyc, so a group may be only a fragment of its pathway.
Gene identifiers with a prefix, such as sur:STAUR_4320, appear to be sequence matches in KEGG and can belong to other species.

1. 3-Hydroxypropionyl-CoA hydro-lyase (rxn32064_c), EC 4.2.1.116, 4.2.1.17
   3-Hydroxypropanoyl-CoA <-> Acrylyl-CoA + H2O  (cytosol)
   Genes: sur:STAUR_4320 or hse:Hsero_3886 or hse:Hsero_4136 or dex:HWD60_13890 or sthr:BXT84_12400

2. Propanoyl-Coa:(Acceptor) 2,3-Oxidoreductase (rxn32155_c), EC 1.3.99.3
   Acrylyl-CoA + FADH2 -> FAD + Propionyl-CoA  (cytosol)
   Genes: pla:Plav_0775 or rpc:RPC_0737 or hse:Hsero_2798 or mee:DA075_21555 or psey:GU243_03785

3. L-Aspartate 1-Carboxy-Lyase (Beta-Alanine-Forming) (rxn00346_c), EC 4.1.1.11, 4.1.1.15
   L-Aspartate + H+ -> beta-Alanine + CO2  (cytosol)
   Genes: hse:Hsero_0697

4. 3-aminopropanal:NAD+ oxidoreductase (rxn31895_c), EC 1.2.1.-, 1.2.1.19, 1.2.1.3
   3-Aminopropanal + H2O + NAD <-> beta-Alanine + NADH + 2 H+  (cytosol)
   Genes: bxe:Bxe_A0172 or rop:ROP_pROB01-04030 or hse:Hsero_1022 or hse:Hsero_1138 or hse:Hsero_2254 or sld:T261_0279

5. 3-Aminopropanoate:2-oxoglutarate aminotransferase (rxn28267_c), EC 2.6.1.19, 2.6.1.55
   2-Oxoglutarate + beta-Alanine <-> L-Glutamate + 3-Oxopropanoate  (cytosol)
   Genes: hse:Hsero_3942 or hse:Hsero_1082

6. 3-Oxopropanoate:NAD+ oxidoreductase (decarboxylating, (rxn23817_c), EC 1.2.1.18, 1.2.1.27
   NAD + CoA + 3-Oxopropanoate <-> NADH + CO2 + Acetyl-CoA  (cytosol)
   Genes: hse:Hsero_4798 or hsz:ACP92_15390 or hse:Hsero_4648

7. 3-Oxopropanoate:NADP+ oxidoreductase (decarboxylating, (rxn37807_c), EC 1.2.1.18
   NADP + CoA + 3-Oxopropanoate <-> NADPH + CO2 + Acetyl-CoA  (cytosol)
   Genes: hse:Hsero_4798 or hsz:ACP92_15390 or hse:Hsero_4648

8. Beta-Alanine--Pyruvate Aminotransferase (rxn32234_c), EC 2.6.1.18
   L-Alanine + 3-Oxopropanoate <-> Pyruvate + beta-Alanine  (cytosol)
   Genes: hse:Hsero_4647

9. Pantoate:Beta-Alanine Ligase (Amp-Forming) (rxn35352_c), EC 6.3.2.1
   ATP + beta-Alanine + Pantoate -> PPi + AMP + 2 H+ + PAN  (cytosol)
   Genes: hhf:E2K99_15910

10. Malonyl-CoA Decarboxylase (rxn32740_c), EC 4.1.1.9
   H+ + Malonyl-CoA -> CO2 + Acetyl-CoA  (cytosol)
   Genes: sme:SMa0151

11. Primary-Amine Oxidase (rxn33822_c), EC 1.4.3.21, 1.4.3.22, 1.4.3.6
   1,3-Propanediamine + H2O + O2 -> NH3 + H2O2 + 3-Aminopropanal  (cytosol)
   Genes: hse:Hsero_3531